One subsystem of Path2Models BMID000000140351, a genome-scale metabolic model of Rhodothermus marinus (strain ATCC 43812 / DSM 4252 / R-10): 30 reactions and 37 genes.
The model assigns no subsystems; reactions are grouped by the KEGG pathway of their KEGG reaction, so a group may be only a fragment of its pathway. Arrows are two-way because the pipeline did not curate directions.

1. Bilirubin beta-diglucuronide glucuronosohydrolase, EC 1.-.-.-, 3.2.1.31
   bis(beta-glucosyluronate)bilirubin + 2 H2O + 3 AH2 <=> 2 D-glucopyranuronate + 3 an oxidized electron acceptor + D-Urobilinogen  (intracellular)
   Genes: Rmar_1185

2. protoheme IX farnesyltransferase, EC 2.5.1.-
   H2O + heme b + Farnesyl diphosphate <=> diphosphate(3-) + ferroheme o  (intracellular)
   Genes: Rmar_1787 or MetaCyc_GJJ8_1820_MONOMER

3. R07412
   ferroheme o <=> heme a  (intracellular)
   Genes: Rmar_1786

4. L-glutamate:tRNA(Glu) ligase (AMP-forming), EC 6.1.1.17, 6.1.1.24
   ATP + L-glutamate + tRNA(Glu) <=> diphosphate(3-) + AMP + L-glutamyl-tRNA(Glu)  (intracellular)
   Genes: Rmar_1289 or MetaCyc_GJJ8_1319_MONOMER

5. L-glutamate-semialdehyde: NADP+ oxidoreductase(L-glutamyl-tRNA(Glu)-forming), EC 1.2.1.70
   H(+) + NADPH + L-glutamyl-tRNA(Glu) <=> (S)-4-amino-5-oxopentanoic acid zwitterion + NADP(+) + tRNA(Glu)  (intracellular)
   Genes: Rmar_1892 or MetaCyc_GJJ8_1927_MONOMER

6. (S)-4-Amino-5-oxopentanoate 4,5-aminomutase, EC 5.4.3.8
   5-aminolevulinate <=> (S)-4-amino-5-oxopentanoic acid zwitterion  (intracellular)
   Genes: Rmar_1199 or MetaCyc_GJJ8_1226_MONOMER

7. magnesium-protoporphyrin-IX 13-monomethyl ester,NADPH:oxygen oxidoreductase (hydroxylating), EC 1.14.13.81
   H2O + NADP(+) + 131-hydroxy-magnesium-protoporphyrin IX 13-monomethyl ester <=> H(+) + dioxygen + NADPH + magnesium-protoporphyrin IX 13-monomethyl ester  (intracellular)

8. S-adenosyl-L-methionine:magnesium-protoporphyrin-IX O-methyltransferase, EC 2.1.1.11
   S-adenosyl-L-homocysteine + magnesium-protoporphyrin IX 13-monomethyl ester <=> S-adenosyl-L-methionine + Mg-protoporphyrin  (intracellular)

9. coproporphyrinogen-III:S-adenosyl-L-methionine oxidoreductase(decarboxylating), EC 1.3.99.22
   2 CO(2) + 2 5'-deoxyadenosine + protoporphyrinogen(2-) + 2 L-methionine zwitterion <=> 2 S-adenosyl-L-methionine + coproporphyrinogen III(4-)  (intracellular)
   Genes: Rmar_0936 or Rmar_1362 or Rmar_1193 or MetaCyc_GJJ8_955_MONOMER or MetaCyc_GJJ8_1393_MONOMER

10. S-adenosyl-L-methionine:uroporphyrin-III C-methyltransferase, EC 2.1.1.107
   H(+) + 2 S-adenosyl-L-homocysteine + dihydrosirohydrochlorin <=> 2 S-adenosyl-L-methionine + uroporphyrinogen III(8-)  (intracellular)
   Genes: Rmar_1668

11. Uroporphyrinogen-III carboxy-lyase, EC 4.1.1.37
   4 H(+) + uroporphyrinogen III(8-) <=> 4 CO(2) + coproporphyrinogen III(4-)  (intracellular)
   Genes: Rmar_1187 or MetaCyc_GJJ8_1214_MONOMER

12. Coproporphyrinogen:oxygen oxidoreductase(decarboxylating), EC 1.3.3.3
   2 H(+) + dioxygen + coproporphyrinogen III(4-) <=> 2 CO(2) + 2 H2O + protoporphyrinogen(2-)  (intracellular)
   Genes: Rmar_1193 or Rmar_0936 or Rmar_1362 or MetaCyc_GJJ8_1220_MONOMER

13. Uroporphyrinogen I carboxy-lyase, EC 4.1.1.37
   4 H(+) + uroporphyrinogen I <=> 4 CO(2) + coproporphyrinogen I  (intracellular)
   Genes: Rmar_1187 or MetaCyc_GJJ8_1214_MONOMER

14. protoporphyrinogen-IX:oxygen oxidoreductase, EC 1.3.3.4
   3 hydrogen peroxide + Protoporphyrin <=> protoporphyrinogen(2-) + 3 dioxygen  (intracellular)
   Genes: Rmar_1666 or MetaCyc_GJJ8_1699_MONOMER

15. magnesium-protoporphyrin-IX 13-monomethyl ester,NADPH:oxygen oxidoreductase (hydroxylating), EC 1.14.13.81
   2 H2O + NADP(+) + 131-oxo-magnesium-protoporphyrin IX 13-monomethyl ester <=> H(+) + dioxygen + NADPH + 131-hydroxy-magnesium-protoporphyrin IX 13-monomethyl ester  (intracellular)

16. magnesium-protoporphyrin-IX 13-monomethyl ester,NADPH:oxygen oxidoreductase (hydroxylating), EC 1.14.13.81
   2 H2O + NADP(+) + divinyl protochlorophyllide a <=> H(+) + dioxygen + NADPH + 131-oxo-magnesium-protoporphyrin IX 13-monomethyl ester  (intracellular)

17. protoporphyrinogen IX:menaquinone oxidoreductase, EC 1.3.5.3
   Protoporphyrin + 3 Menaquinol <=> protoporphyrinogen(2-) + 3 Menaquinone  (intracellular)
   Genes: Rmar_1666

18. Hydroxymethylbilane hydro-lyase(cyclizing), EC 4.2.1.75
   H2O + uroporphyrinogen III(8-) <=> preuroporphyrinogen(8-)  (intracellular)
   Genes: Rmar_1890

19. porphobilinogen:(4-[2-carboxyethyl]-3-[carboxymethyl]pyrrol-2-yl)methyltransferase (hydrolysing), EC 2.5.1.61, 4.2.1.24, 4.3.1.8
   H2O + 4 porphobilinogen(1-) <=> 4 NH4(+) + preuroporphyrinogen(8-)  (intracellular)
   Genes: Rmar_1891

20. Magnesium-protoporphyrin IX chelatase, EC 6.6.1.1
   H2O + ATP + Mg(2+) + Protoporphyrin <=> 3 H(+) + ADP + phosphate + Mg-protoporphyrin  (intracellular)
   Genes: Rmar_2682 or MetaCyc_GJJ8_1555_MONOMER or MetaCyc_GJJ8_2732_MONOMER

21. Chlorophyllide-a:NADP+ 7,8-oxidoreductase, EC 1.3.1.33
   H(+) + NADPH + monovinyl protochlorophyllide a <=> NADP(+) + chlorophyllide a  (intracellular)

22. ATP-dependent ferredoxin:protochlorophyllide-a 7,8-oxidoreductase, EC 1.3.7.7
   reduced ferredoxin + 2 ATP + chlorophyllide a <=> oxidized ferredoxin + 2 ADP + 2 phosphate + monovinyl protochlorophyllide a  (intracellular)

23. chlorophyllide-a:NADP+ oxidoreductase, EC 1.3.1.33, 1.3.1.75
   H(+) + NADPH + divinyl protochlorophyllide a <=> NADP(+) + monovinyl protochlorophyllide a  (intracellular)

24. protoheme ferro-lyase (protoporphyrin-forming), EC 4.99.1.1
   2 H(+) + heme b <=> Fe(2+) + Protoporphyrin  (intracellular)
   Genes: Rmar_1198 or MetaCyc_GJJ8_1225_MONOMER

25. S-Adenosyl-L-methionine:uroporphyrin-III C-methyltransferase, EC 4.99.1.4
   H(+) + 2 H(+) + siroheme <=> Fe(2+) + sirohydrochlorin  (intracellular)
   Genes: Rmar_1669 or MetaCyc_GJJ8_1702_MONOMER

26. S-Adenosyl-L-methionine:uroporphyrin-III C-methyltransferase, EC 1.3.1.76, 2.1.1.107
   H(+) + NADH(2-) + sirohydrochlorin <=> NAD(+) + dihydrosirohydrochlorin  (intracellular)
   Genes: Rmar_1669

27. 5-aminolevulinate hydro-lyase (adding 5-aminolevulinate and cyclizing; porphobilinogen-forming), EC 4.2.1.24
   H(+) + 2 H2O + porphobilinogen(1-) <=> 2 5-aminolevulinate  (intracellular)
   Genes: Rmar_0806 or MetaCyc_GJJ8_824_MONOMER

28. ATP:cob(I)alamin Co-beta-adenosyltransferase, EC 2.5.1.17
   H(+) + ATP + cob(I)alamin <=> triphosphate(4-) + adenosylcobalamin  (intracellular)
   Genes: MetaCyc_GJJ8_1625_MONOMER

29. ATP:cobinamide Cobeta-adenosyltransferase, EC 2.5.1.17
   H(+) + cob(I)inamide + ATP <=> triphosphate(4-) + adenosylcobinamide  (intracellular)
   Genes: MetaCyc_GJJ8_1625_MONOMER

30. R05224, EC 6.3.5.9
   2 H2O + 2 ATP + 2 L-glutamine zwitterion + hydrogenobyrinate <=> 2 H(+) + 2 ADP + 2 L-glutamate + 2 phosphate + hydrogenobyrinate a,c-diamide  (intracellular)
   Genes: MetaCyc_GJJ8_466_MONOMER or MetaCyc_GJJ8_777_MONOMER or MetaCyc_GJJ8_1538_MONOMER or MetaCyc_GJJ8_2371_MONOMER

Genes: Rmar_0936, Rmar_1362, Rmar_1193, MetaCyc_GJJ8_955_MONOMER, MetaCyc_GJJ8_1393_MONOMER, MetaCyc_GJJ8_1220_MONOMER, Rmar_1185, Rmar_1787, MetaCyc_GJJ8_1820_MONOMER, Rmar_1198, MetaCyc_GJJ8_1225_MONOMER, Rmar_2682, MetaCyc_GJJ8_1555_MONOMER, MetaCyc_GJJ8_2732_MONOMER, Rmar_1666, MetaCyc_GJJ8_1699_MONOMER, Rmar_1187, MetaCyc_GJJ8_1214_MONOMER, Rmar_1890, Rmar_1668, Rmar_1891, Rmar_0806, MetaCyc_GJJ8_824_MONOMER, Rmar_1199, MetaCyc_GJJ8_1226_MONOMER, Rmar_1892, MetaCyc_GJJ8_1927_MONOMER, Rmar_1289, MetaCyc_GJJ8_1319_MONOMER, Rmar_1669, MetaCyc_GJJ8_1702_MONOMER, Rmar_1786, MetaCyc_GJJ8_1625_MONOMER, MetaCyc_GJJ8_466_MONOMER, MetaCyc_GJJ8_777_MONOMER, MetaCyc_GJJ8_1538_MONOMER, MetaCyc_GJJ8_2371_MONOMER

Subsystem: Porphyrin and chlorophyll metabolism